# Ribosome biogenesis in eukaryotes - Vreelandella aquamarina SCSIO 43005
KEGG pathway hmd03008
Organism: Vreelandella aquamarina SCSIO 43005 (Prokaryotes > Bacteria > other Gammaproteobacteria > Vreelandella)
Genes are placed on KEGG's reference pathway by orthology. The organism may not use every step.
Class: Genetic Information Processing > Translation

Ribosomes are the cellular factories responsible for making proteins. In eukaryotes, ribosome biogenesis involves the production and correct assembly of four rRNAs and about 80 ribosomal proteins. It requires hundreds of factors not present in the mature particle. In the absence of these proteins, ribosome biogenesis is stalled and cell growth is terminated even under optimal growth conditions. The primary pre-rRNA transcript is assembled into the 90S pre-ribosome, which contains both 40S and 60S assembly factors. Within this complex, the pre-rRNA is cleaved. pre-60S ribosomes are subjected to several sequential processing steps in the nucleoplasm involving numerous assembly intermediates before it is exported to the cytoplasm and matured into the 60S ribosomal subunit. The pre-40S ribosome is matured to the small ribosomal subunit in the cytoplasm by cleavage.

## Genes
CTT34_11005: ribonuclease III [K03685; EC 3.1.26.3]
CTT34_11775: oligoribonuclease [K13288; EC 3.1.-.-]
CTT34_13550: serine protein kinase RIO [K07178; EC 2.7.11.1]
